One subsystem of Morganella_morganii_subsp_morganii_KT (opencobra/cobratoolbox), a genome-scale metabolic model of Morganella morganii: 25 reactions and 19 genes.

1. carbamoyl-phosphate synthase (glutamine-hydrolysing), EC 6.3.5.5
   H2O + 2 ATP + Bicarbonate + L-glutamine -> 2 H+ + phosphate + L-glutamate(1-) + 2 ADP + Carbamoyl phosphate  (cytosol)
   Genes: 1124991.3.peg.2094 or 1124991.3.peg.2095

2. aspartate carbamoyltransferase, EC 2.1.3.2
   Carbamoyl phosphate + L-aspartate(1-) -> H+ + phosphate + N-Carbamoyl-L-aspartate  (cytosol)
   Genes: 1124991.3.peg.129

3. dihydroorotase, EC 3.5.2.3
   H2O + (S)-dihydroorotate <-> H+ + N-Carbamoyl-L-aspartate  (cytosol)
   Genes: 1124991.3.peg.1883

4. CTP synthase (glutamine), EC 6.3.4.2
   H2O + ATP + L-glutamine + UTP -> 2 H+ + phosphate + L-glutamate(1-) + ADP + CTP  (cytosol)
   Genes: 1124991.3.peg.1063

5. dihydoorotic acid dehydrogenase (quinone8)
   Ubiquinone-8 + (S)-dihydroorotate -> Ubiquinol-8 + Orotate  (cytosol)
   Genes: g.24411.CDS.298

6. Orotidine-5'-phosphate pyrophosphate phosphoribosyltransferase
   5-Phospho-alpha-D-ribose 1-diphosphate + Orotate -> Diphosphate + Orotidine 5'-phosphate  (cytosol)
   Genes: 1124991.3.peg.1690

7. orotidine-5'-phosphate decarboxylase, EC 4.1.1.23
   H+ + Orotidine 5'-phosphate -> CO2 + UMP  (cytosol)
   Genes: 1124991.3.peg.2990

8. dihydroorotic acid (menaquinone-8)
   Menaquinone 8 + (S)-dihydroorotate -> Menaquinol 8 + Orotate  (cytosol)
   Genes: g.24411.CDS.298

9. Fumarate dependent DHORD, EC 1.3.98.1
   Fumarate + (S)-dihydroorotate -> Orotate + Succinate  (cytosol)
   Genes: 1124991.3.peg.964

10. thymidine kinase GTPThymidine
   GTP + Thymidine -> H+ + GDP + dTMP  (cytosol)

11. uridine kinase (ATP:Uridine), EC 2.7.1.213, 2.7.1.48
   ATP + Uridine -> H+ + ADP + UMP  (cytosol)
   Genes: g.24411.CDS.887

12. cytidine kinase (dCTP:Cytidine)
   dCTP + Cytidine -> H+ + dCDP + CMP  (cytosol)
   Genes: g.24411.CDS.887

13. cytidine kinase (dUTP:Cytidine)
   dUTP + Cytidine -> H+ + dUDP + CMP  (cytosol)
   Genes: g.24411.CDS.887

14. cytidine kinase (dATP:Cytidine)
   dATP + Cytidine -> H+ + dADP + CMP  (cytosol)
   Genes: g.24411.CDS.887

15. cytidine kinase (dGTP:Cytidine)
   dGTP + Cytidine -> H+ + dGDP + CMP  (cytosol)
   Genes: g.24411.CDS.887

16. cytidine kinase (dTTP:Cytidine)
   dTTP + Cytidine -> H+ + dTDP + CMP  (cytosol)
   Genes: g.24411.CDS.887

17. uridine kinase (GTP:Uridine), EC 2.7.1.48
   GTP + Uridine -> H+ + UMP + GDP  (cytosol)
   Genes: g.24411.CDS.887

18. Uridine kinase (ITP:Uridine), EC 2.7.1.48
   Uridine + ITP(3-) -> H+ + UMP + IDP(3-)  (cytosol)
   Genes: g.24411.CDS.887

19. uridine kinase (UTP:Uridine)
   UTP + Uridine -> H+ + UMP + UDP  (cytosol)
   Genes: g.24411.CDS.887

20. uridine kinase (dCTP:Uridine)
   dCTP + Uridine -> H+ + UMP + dCDP  (cytosol)
   Genes: g.24411.CDS.887

21. uridine kinase (dUTP:Uridine)
   dUTP + Uridine -> H+ + UMP + dUDP  (cytosol)
   Genes: g.24411.CDS.887

22. uridine kinase (dATP:Uridine)
   dATP + Uridine -> H+ + UMP + dADP  (cytosol)
   Genes: g.24411.CDS.887

23. uridine kinase (dGTP:Uridine)
   dGTP + Uridine -> H+ + UMP + dGDP  (cytosol)
   Genes: g.24411.CDS.887

24. uridine kinase (dTTP:Uridine)
   dTTP + Uridine -> H+ + UMP + dTDP  (cytosol)
   Genes: g.24411.CDS.887

25. yUMP synthetase
   alpha-D-Ribose 5-phosphate + uracil <-> H2O + Pseudouridine 5-phosphate  (cytosol)
   Genes: (g.24411.CDS.590 and g.24411.CDS.346) or (g.24411.CDS.2923 and g.24411.CDS.2016 and g.24411.CDS.2103 and g.24411.CDS.2909 and (g.24411.CDS.393 or g.24411.CDS.2927) and g.24411.CDS.3126)

Genes: 1124991.3.peg.129, 1124991.3.peg.2094, 1124991.3.peg.2095, 1124991.3.peg.1063, g.24411.CDS.298, 1124991.3.peg.964, 1124991.3.peg.1883, 1124991.3.peg.2990, 1124991.3.peg.1690, g.24411.CDS.887, g.24411.CDS.590, g.24411.CDS.346, g.24411.CDS.2923, g.24411.CDS.2016, g.24411.CDS.2103, g.24411.CDS.2909, g.24411.CDS.393, g.24411.CDS.2927, g.24411.CDS.3126

Subsystem: Pyrimidine synthesis